One subsystem of Path2Models BMID000000141099, a genome-scale metabolic model of Geobacillus sp. (strain WCH70): 2 reactions and 2 genes.
The model assigns no subsystems; reactions are grouped by the KEGG pathway of their KEGG reaction, so a group may be only a fragment of its pathway. Arrows are two-way because the pipeline did not curate directions.

reaction | equation | compartment | EC | gene rule | PMID
Phenylacetaldehyde:NAD+ oxidoreductase | H2O + phenylacetaldehyde + NAD(+) <-> 2 H(+) + NADH(2-) + phenylacetate | intracellular | 1.2.1.39, 1.2.1.5 | GWCH70_0886 | -
R05551 | H2O + acrylamide <-> acrylate + NH4(+) | intracellular | 3.5.1.4, 3.5.1.49 | MetaCyc_GH2C_1424_MONOMER | -

Genes: GWCH70_0886, MetaCyc_GH2C_1424_MONOMER

Subsystem: Styrene degradation